bin_207 (David-Lee86/min-com-choc): methylglyoxal degradation I
Organism: an organism or community that the file does not name
3 reactions and 5 genes.

1. S-(2-Hydroxyacyl)glutathione hydrolase (GLYOXII-RXN)
   (R)-S-lactoylglutathione + H2O → H+ + glutathione + (R)-lactate  (cytosol)
   Genes: (bin_207_contig13_54792_55508_-) or (bin_207_contig5_20074_20484_-) or (bin_207_contig5_448037_448333_+)

2. RXN-20917
   an electron-transfer quinone + (R)-lactate → an electron-transfer quinol + pyruvate  (cytosol)
   Genes: bin_207_contig11_132788_134518_+

3. (R)-S-Lactoylglutathione methylglyoxal-lyase (isomerizing) (GLYOXI-RXN)
   methylglyoxal + glutathione → (R)-S-lactoylglutathione  (cytosol)
   Genes: bin_207_contig6_267084_267473_+